One subsystem of Roseibacterium-elongatum (paromita98/RECONSTRUCTION-OF-GENOME-SCALE-METABOLIC-MODEL), a genome-scale metabolic model of Roseicyclus elongatus: 19 reactions and 3 genes.

- 2-Oxoglutarate + L-Tryptophan ⇌ L-Glutamate + Indolepyruvate in the cytosol. L-Tryptophan:2-oxoglutarate aminotransferase (EC 2.6.1.1, 2.6.1.57, 2.6.1.27), encoded by NZ_CP004372_1_1245888_1247066. KEGG R00684; MetaNetX MNXR104947.
- 2-Oxoglutarate + L-Phenylalanine ⇌ L-Glutamate + Phenylpyruvate in the cytosol. L-Phenylalanine:2-oxoglutarate aminotransferase (EC 2.6.1.1, 2.6.1.57, 2.6.1.27), encoded by NZ_CP004372_1_1245888_1247066. MetaNetX MNXR102631.
- 2-Oxoglutarate + 5-Hydroxy-L-tryptophan ⇌ L-Glutamate + 5-Hydroxyindolepyruvate in the cytosol. 5-Hydroxy-L-tryptophan:2-oxoglutarate aminotransferase (EC 2.6.1.1, 2.6.1.57, 2.6.1.27), encoded by NZ_CP004372_1_1245888_1247066. MetaNetX MNXR107675.
- NAD + PLCT ⇌ H+ + NADH + Phenylpyruvate in the cytosol. Phenyllactate:NAD+ oxidoreductase (EC 1.1.1.110, 1.1.1.222), no gene assigned. MetaNetX MNXR106955.
- NADP + PLCT ⇌ H+ + NADPH + Phenylpyruvate in the cytosol. Phenyllactate:NADP+ oxidoreductase (EC 1.1.1.110, 1.1.1.222), no gene assigned. MetaNetX MNXR106956.
- NAD + Indolelactate ⇌ H+ + NADH + Indolepyruvate in the cytosol. Indolelactate:NAD+ oxidoreductase (EC 1.1.1.110, 1.1.1.222), no gene assigned. KEGG R01971; MetaNetX MNXR107253.
- NAD + HPL ⇌ H+ + NADH + p-hydroxyphenylpyruvate in the cytosol. 4-hydroxyphenyllactate:NAD+ oxidoreductase (EC 1.1.1.110, 1.1.1.222), no gene assigned. KEGG R03336; MetaNetX MNXR94842.
- NAD + (R)-3-(4-Hydroxyphenyl)lactate ⇌ H+ + NADH + p-hydroxyphenylpyruvate in the cytosol. (R)-3-(4-hydroxyphenyl)lactate:NAD+ 2-oxidoreductase (EC 1.1.1.110, 1.1.1.222), no gene assigned. KEGG R03337; MetaNetX MNXR108103.
- NADP + HPL ⇌ H+ + NADPH + p-hydroxyphenylpyruvate in the cytosol. 4-Hydroxyphenyllactate:NADP+ oxidoreductase (EC 1.1.1.110, 1.1.1.222), no gene assigned. KEGG R03338; MetaNetX MNXR108104.
- NADP + (R)-3-(4-Hydroxyphenyl)lactate ⇌ H+ + NADPH + p-hydroxyphenylpyruvate in the cytosol. (R)-3-(4-hydroxyphenyl)lactate:NADP+ 2-oxidoreductase (EC 1.1.1.110, 1.1.1.222), no gene assigned. KEGG R03339; MetaNetX MNXR108105.
- H+ + PLCT + Cinnamoyl-CoA → (E)-Cinnamate + (R)-Phenyllactyl-CoA in the cytosol. (E)-cinnamoyl-CoA:(R)-phenyllactate CoA-transferase (EC 2.8.3.17), no gene assigned. KEGG R07796; MetaNetX MNXR111381.
- (E)-Cinnamate + ETF-Reduced → H+ + ETF-Oxidized + Phenylpropanoate in the cytosol. 3-(aryl)acrylate reductase (EC 1.3.8.15), encoded by NZ_CP004372_1_185661_184528 or NZ_CP004372_1_2983959_2985089.
- (R)-Phenyllactyl-CoA → H2O + H+ + Cinnamoyl-CoA in the cytosol. (R)-3-(aryl)lactoyl-CoA dehydratase (EC 4.2.1.175), no gene assigned.
- (R)-3-(indol-3-yl)lactoyl-CoA → H2O + (E)-3-(indol-3-yl)acryloyl-CoA in the cytosol. (R)-3-(aryl)lactoyl-CoA dehydratase (EC 4.2.1.175), no gene assigned.
- Indolelactate + (E)-3-(indol-3-yl)acryloyl-CoA ⇌ (R)-3-(indol-3-yl)lactoyl-CoA + (2E)-3-(1H-indol-3-yl)prop-2-enoate in the cytosol. 3-(aryl)acryloyl-CoA:(R)-3-(aryl)lactate CoA-transferase (EC 2.8.3.17), no gene assigned.
- ETF-Reduced + (2E)-3-(1H-indol-3-yl)prop-2-enoate → H+ + ETF-Oxidized + 3-(1H-indol-3-yl)propanoate in the cytosol. 3-(aryl)acrylate reductase (EC 1.3.8.15), encoded by NZ_CP004372_1_185661_184528 or NZ_CP004372_1_2983959_2985089.
- (2R)-2-hydroxy-3-(4-hydroxyphenyl)propanoyl-CoA → H2O + 4-Coumaroyl-CoA in the cytosol. (R)-3-(aryl)lactoyl-CoA dehydratase (EC 4.2.1.175), no gene assigned.
- 4-Coumaroyl-CoA + (R)-3-(4-Hydroxyphenyl)lactate ⇌ 4-Coumarate + (2R)-2-hydroxy-3-(4-hydroxyphenyl)propanoyl-CoA in the cytosol. 3-(aryl)acryloyl-CoA:(R)-3-(aryl)lactate CoA-transferase (EC 2.8.3.17), no gene assigned.
- 4-Coumarate + ETF-Reduced → H+ + ETF-Oxidized + Phloretate in the cytosol. 3-(aryl)acrylate reductase (EC 1.3.8.15), encoded by NZ_CP004372_1_185661_184528 or NZ_CP004372_1_2983959_2985089.

Subsystem: L-phenylalanine degradation VI (Stickland reaction)